Folate metabolism in Acinetobacter baumannii WC 692
Subsystem of AGORA2 Acinetobacter baumannii WC 692, a genome-scale metabolic model of Acinetobacter baumannii WC 692, version 2.01. It holds 24 reactions and 23 genes.

1. 4-amino-4-deoxychorismate synthase, EC 2.6.1.85
   chorismate + L-glutamine -> 4-amino-4-deoxychorismate + L-glutamate  (cytosol)
   Genes: 903913.3.2296_22.peg or 903913.3.3871_21.peg

2. 4-aminobenzoate synthase, EC 4.1.3.38
   4-amino-4-deoxychorismate -> 4-Aminobenzoate + H+ + Pyruvate  (cytosol)
   Genes: 903913.3.1967.peg

3. dihydropteroate synthase, EC 2.5.1.15
   2-Amino-4-hydroxy-6-hydroxymethyl-7,8-dihydropteridine + 4-Aminobenzoate -> Dihydropteroate + H2O  (cytosol)
   Genes: ACINWC692_RS10245

4. dihydrofolate synthase, EC 6.3.2.12
   ATP + Dihydropteroate + L-glutamate -> ADP + 7,8-Dihydrofolate + H+ + phosphate  (cytosol)
   Genes: 903913.3.2646_11_19.peg

5. dihydrofolate reductase, EC 1.5.1.3
   7,8-Dihydrofolate + NADP+ <-> Folate + NADPH  (cytosol)
   Genes: ACINWC692_RS07175

6. Dihydrofolate Reductase, EC 1.5.1.3
   7,8-Dihydrofolate + H+ + NADPH <-> NADP+ + 5,6,7,8-Tetrahydrofolate  (cytosol)
   Genes: 903913.3.3676_12.peg or 903913.3.448_12.peg

7. TetrahydrofolateL-glutamate gamma-ligase (ADP-forming), EC 6.3.2.17
   ATP + L-glutamate + 5,6,7,8-Tetrahydrofolate -> ADP + H+ + phosphate + Tetrahydrofolyl-[Glu](2)  (cytosol)
   Genes: 903913.3.2646_11_19.peg

8. dihydropteroate synthase, EC 2.5.1.15
   2-Amino-4-hydroxy-6-hydroxymethyl-7,8-dihydropteridine diphosphate + 4-Aminobenzoate -> Dihydropteroate + Diphosphate  (cytosol)
   Genes: 903913.3.1068.peg

9. Folylpolyglutamate Synthetase (10Fthf), EC 6.3.2.17
   10-Formyltetrahydrofolate + ATP + 4 L-glutamate -> 10-formyltetrahydrofolate-[Glu](5) + ADP + 3 H2O + H+ + phosphate  (cytosol)
   Genes: ACINWC692_RS17900 and ACINWC692_RS17900

10. alkaline phosphatase (Dihydroneopterin), EC 3.1.3.1
   7,8-dihydroneopterin 3-triphosphate(4-) + 3 H2O -> Dihydroneopterin + 2 H+ + 3 phosphate  (cytosol)
   Genes: ACINWC692_RS07140 or ACINWC692_RS19560 or ACINWC692_RS24250

11. dihydroneopterin aldolase, EC 4.1.2.25
   Dihydroneopterin -> 2-Amino-4-hydroxy-6-hydroxymethyl-7,8-dihydropteridine + glycolaldehyde  (cytosol)
   Genes: 903913.3.1554_7.peg

12. 2-amino-4-hydroxy-6-hydroxymethyldihydropteridine diphosphokinase, EC 2.7.6.3
   2-Amino-4-hydroxy-6-hydroxymethyl-7,8-dihydropteridine + ATP -> 2-Amino-4-hydroxy-6-hydroxymethyl-7,8-dihydropteridine diphosphate + AMP + H+  (cytosol)
   Genes: 903913.3.1553.peg or 903913.3.326.peg

13. Meso-diaminopimelate D-dehydrogenase, EC 1.4.1.16
   meso-2,6-Diaminoheptanedioate + H2O + NADP+ <-> H+ + L-2-Amino-6-oxopimelate + NADPH + Ammonium  (cytosol)
   Genes: 903913.3.2038.peg

14. Dihydroneopterin triphosphate pyrophosphatase, EC 3.6.1.-
   7,8-dihydroneopterin 3-triphosphate(4-) + H2O -> Dihydroneopterin monophosphate + H+ + Diphosphate  (cytosol)

15. Dihydroneopterin monophosphate dephosphorylase, EC 3.6.1.-
   Dihydroneopterin monophosphate + H2O -> Dihydroneopterin + phosphate  (cytosol)

16. 5-Formethyltetrahydrofolate Cyclo-Ligase, EC 6.3.3.2
   5-formyltetrahydrofolate(2-) + ATP -> ADP + 5,10-Methenyltetrahydrofolate + phosphate  (cytosol)
   Genes: ACINWC692_RS11810

17. Methenyltetrahydrofolate Cyclohydrolase, EC 3.5.4.9
   H2O + 5,10-Methenyltetrahydrofolate <-> 10-Formyltetrahydrofolate + H+  (cytosol)
   Genes: ACINWC692_RS10210 and ACINWC692_RS10210

18. formyltetrahydrofolate deformylase, EC 3.5.1.10
   10-Formyltetrahydrofolate + H2O -> Formate + H+ + 5,6,7,8-Tetrahydrofolate  (cytosol)
   Genes: ACINWC692_RS07205

19. Methylenetetrahydrofolate Dehydrogenase (NADP), EC 1.5.1.5
   5,10-Methylenetetrahydrofolate + NADP+ <-> 5,10-Methenyltetrahydrofolate + NADPH  (cytosol)
   Genes: ACINWC692_RS10210 and ACINWC692_RS10210

20. methylenetetrahydrofolate reductase NADPH2, EC 1.5.1.20
   5-Methyltetrahydrofolate + NADP+ <-> 2 H+ + 5,10-Methylenetetrahydrofolate + NADPH  (cytosol)
   Genes: ACINWC692_RS23870 or ACINWC692_RS22670

21. GTP 7, 8-8, 9-Dihydrolase, EC 3.5.4.16
   GTP + H2O -> Formamidopyrimidine nucleoside triphosphate  (cytosol)
   Genes: ACINWC692_RS24010

22. Formamidopyrimidine Nucleoside Triphosphate 7, 8-8, 9-Dihydrolase, EC 3.5.4.16
   Formamidopyrimidine nucleoside triphosphate + H2O -> 2,5-Diaminopyrimidine nucleoside triphosphate + Formate + H+  (cytosol)
   Genes: ACINWC692_RS24010

23. GTP 7, 8-8, 9-Dihydrolase, EC 3.5.4.16
   2,5-Diaminopyrimidine nucleoside triphosphate -> 2,5-Diamino-6-(5-triphosphoryl-3,4-trihydroxy-2-oxopentyl)- amino-4-oxopyrimidine  (cytosol)
   Genes: ACINWC692_RS24010

24. 2-Amino-4-Hydroxy-6- (Erythro-1, 2, 3-Trihydroxypropyl) Dihydropteridine Triphosphate 7, 8-8, 9-Dihydrolase, EC 3.5.4.16
   7,8-dihydroneopterin 3-triphosphate(4-) + H2O -> 2,5-Diamino-6-(5-triphosphoryl-3,4-trihydroxy-2-oxopentyl)- amino-4-oxopyrimidine  (cytosol)
   Genes: ACINWC692_RS24010